v4.1.2 (JBiaggi/GECKO): Inositol phosphate metabolism
Organism: Yarrowia lipolytica
54 reactions and 18 genes.

1. myo-inositol-1-phosphate synthase, EC 5.5.1.4
   1.6829 prot_Q6CFS3 + D-glucose 6-phosphate => 1D-myo-inositol 1-phosphate  (cytoplasm)
   Genes: YALI0B04312g
   Note: Reaction included due to orthology and bidirectional BLAST with S. cerevisiae gene, added by getModelFromHomology

2. myo-inositol 1-phosphatase, EC 3.1.3.25
   0.0332566 prot_Q6CAB0 + 1D-myo-inositol 1-phosphate + H2O => myo-inositol + phosphate  (cytoplasm)
   Genes: YALI0D04378g
   Evidence: PMID 10844654
   Note: Reaction included due to orthology and bidirectional BLAST with S. cerevisiae gene, added by getModelFromHomology

3. phosphatidylinositol 4-kinase, EC 2.7.1.67
   1-phosphatidyl-1D-myo-inositol [nucleus] + 10.8442 prot_Q6CFY9 [cytoplasm] + ATP [nucleus] => 1-phosphatidyl-1D-myo-inositol 4-phosphate [nucleus] + ADP [nucleus] + H+ [nucleus]
   Genes: YALI0B02376g
   Note: Reaction included due to bidirectional BLAST with S. cerevisiae gene, collapsed lipid metabolism

4. phosphatidylinositol-4-phosphate 5-kinase
   1-phosphatidyl-1D-myo-inositol 4-phosphate [nucleus] + 22.8431 prot_Q6C0L8 [cytoplasm] + ATP [nucleus] => 1-phosphatidyl-1D-myo-inositol 4,5-bisphosphate [nucleus] + ADP [nucleus] + H+ [nucleus]
   Genes: YALI0F23573g
   Note: Reaction included due to bidirectional BLAST with S. cerevisiae gene, collapsed lipid metabolism

5. PI 4,5-P2 phospholipase C, EC 3.1.4.11
   1-phosphatidyl-1D-myo-inositol 4,5-bisphosphate [nucleus] + 0.0343943 prot_Q6CD33 [cytoplasm] + H2O [nucleus] => diglyceride [nucleus] + 1D-myo-inositol 1,4,5-trisphosphate [nucleus] + H+ [nucleus]
   Genes: YALI0C04180g
   Evidence: PMID 17382260
   Note: Reaction included due to bidirectional BLAST with S. cerevisiae gene, collapsed lipid metabolism

6. inositol-1,4,5-triphosphate 6-kinase, nucleus, EC 2.7.1.151
   0.908235 prot_Q6CF09 [cytoplasm] + 1D-myo-inositol 1,4,5-trisphosphate [nucleus] + ATP [nucleus] + H+ [nucleus] => 1D-myo-inositol 1,4,5,6-tetrakisphosphate [nucleus] + ADP [nucleus]
   Genes: YALI0B11286g
   Evidence: PMID 11956213
   Note: Reaction included due to orthology with S. cerevisiae gene, added by getModelFromHomology

7. inositol-1,4,5,6- tetrakisphosphate 3-kinase, nucleus, EC 2.7.1.151
   0.908235 prot_Q6CF09 [cytoplasm] + 1D-myo-inositol 1,4,5,6-tetrakisphosphate [nucleus] + ATP [nucleus] + H+ [nucleus] => ADP [nucleus] + myo-inositol 1,3,4,5,6-pentakisphosphate [nucleus]
   Genes: YALI0B11286g
   Evidence: PMID 11956213
   Note: Reaction included due to orthology with S. cerevisiae gene, added by getModelFromHomology

8. inositol-1,3,4,5,6-pentakisphosphate 2-kinase, EC 2.7.1.158
   12.4667 prot_Q6C6Q7 [cytoplasm] + ATP [nucleus] + H+ [nucleus] + myo-inositol 1,3,4,5,6-pentakisphosphate [nucleus] => ADP [nucleus] + myo-inositol hexakisphosphate [nucleus]
   Genes: YALI0E07161g
   Evidence: PMID 10960485
   Note: Reaction curated in iYali4.0

9. inositol-1,4,5-trisphosphate 3-kinase, nucleus, EC 2.7.1.151
   0.908235 prot_Q6CF09 [cytoplasm] + 1D-myo-inositol 1,4,5-trisphosphate [nucleus] + ATP [nucleus] + H+ [nucleus] => 1D-myo-inositol 1,3,4,5-tetrakisphosphate [nucleus] + ADP [nucleus]
   Genes: YALI0B11286g
   Evidence: PMID 11956213
   Note: Reaction included due to orthology with S. cerevisiae gene, added by getModelFromHomology

10. inositol-1,3,4,5-triphosphate 6-kinase, nucleus, EC 2.7.1.151
   0.908235 prot_Q6CF09 [cytoplasm] + 1D-myo-inositol 1,3,4,5-tetrakisphosphate [nucleus] + ATP [nucleus] + H+ [nucleus] => ADP [nucleus] + myo-inositol 1,3,4,5,6-pentakisphosphate [nucleus]
   Genes: YALI0B11286g
   Evidence: PMID 11956213
   Note: Reaction included due to orthology with S. cerevisiae gene, added by getModelFromHomology

11. phosphatidylinositol 3-kinase, EC 2.7.1.137
   1-phosphatidyl-1D-myo-inositol [vacuolar membrane] + 32.8126 prot_Q6C299 [cytoplasm] + ATP [vacuolar membrane] => 1-phosphatidyl-1D-myo-inositol 3-phosphate [vacuolar membrane] + H+ [vacuolar membrane] + ADP [vacuolar membrane]
   Genes: YALI0F09559g
   Note: Reaction included due to bidirectional BLAST with S. cerevisiae gene, collapsed lipid metabolism

12. 1-phosphatidylinositol-3-phosphate 5-kinase, EC 2.7.1.150
   1-phosphatidyl-1D-myo-inositol 3-phosphate [vacuolar membrane] + 33.3825 prot_Q6C473 [cytoplasm] + ATP [vacuolar membrane] => 1-phosphatidyl-1D-myo-inositol 3,5-bisphosphate [vacuolar membrane] + H+ [vacuolar membrane] + ADP [vacuolar membrane]
   Genes: YALI0E29161g
   Note: Reaction included due to bidirectional BLAST with S. cerevisiae gene, collapsed lipid metabolism

13. phosphatidylinositol 3-kinase, EC 2.7.1.137
   1-phosphatidyl-1D-myo-inositol [vacuolar membrane] + 258234 prot_Q6C3L7 [cytoplasm] + ATP [vacuolar membrane] => 1-phosphatidyl-1D-myo-inositol 3-phosphate [vacuolar membrane] + H+ [vacuolar membrane] + ADP [vacuolar membrane]
   Genes: YALI0E33774g
   Note: Reaction included due to bidirectional BLAST with S. cerevisiae gene, collapsed lipid metabolism

14. phosphatidylinositol 4-kinase, EC 2.7.1.67
   1-phosphatidyl-1D-myo-inositol [vacuolar membrane] + 8.65694 prot_Q6CI19 [cytoplasm] + ATP [vacuolar membrane] => 1-phosphatidyl-1D-myo-inositol 4-phosphate [vacuolar membrane] + H+ [vacuolar membrane] + ADP [vacuolar membrane]
   Genes: YALI0A02453g
   Note: Reaction included due to bidirectional BLAST with S. cerevisiae gene, collapsed lipid metabolism

15. PI 4,5-P2 phospholipase C, EC 3.1.4.11
   1-phosphatidyl-1D-myo-inositol 4,5-bisphosphate + 0.0343943 prot_Q6CD33 + H2O => diglyceride + H+ + 1D-myo-inositol 1,4,5-trisphosphate  (cytoplasm)
   Genes: YALI0C04180g
   Evidence: PMID 17382260
   Note: Reaction included due to bidirectional BLAST with S. cerevisiae gene, collapsed lipid metabolism

16. PI 3-P phosphatase, EC 3.1.3.-
   1-phosphatidyl-1D-myo-inositol 3-phosphate [endoplasmic reticulum membrane] + 6.22319 prot_Q6CA45 [cytoplasm] + H2O [endoplasmic reticulum membrane] => 1-phosphatidyl-1D-myo-inositol [endoplasmic reticulum membrane] + phosphate [endoplasmic reticulum membrane]
   Genes: YALI0D05995g
   Evidence: PMID 22345606
   Note: Reaction included due to bidirectional BLAST with S. cerevisiae gene, collapsed lipid metabolism

17. PI 3-P phosphatase, EC 3.1.3.-
   1-phosphatidyl-1D-myo-inositol 3-phosphate [Golgi membrane] + 6.22319 prot_Q6CA45 [cytoplasm] + H2O [Golgi membrane] => 1-phosphatidyl-1D-myo-inositol [Golgi membrane] + phosphate [Golgi membrane]
   Genes: YALI0D05995g
   Evidence: PMID 22345606
   Note: Reaction included due to bidirectional BLAST with S. cerevisiae gene, collapsed lipid metabolism

18. inositolphosphotransferase, EC 4.6.1.13
   1-phosphatidyl-1D-myo-inositol [Golgi membrane] + 1.89715 prot_Q6C5P1 [cytoplasm] + mannosylinositol phosphorylceramide A (C24) [Golgi] => diglyceride [Golgi membrane] + inositol phosphomannosylinositol phosphoceramide A (C24) [Golgi]
   Genes: YALI0E16434g
   Note: Reaction included due to bidirectional BLAST with S. cerevisiae gene, collapsed lipid metabolism

19. inositolphosphotransferase, EC 4.6.1.13
   1-phosphatidyl-1D-myo-inositol [Golgi membrane] + 1.92625 prot_Q6C5P1 [cytoplasm] + mannosylinositol phosphorylceramide A (C26) [Golgi] => diglyceride [Golgi membrane] + inositol phosphomannosylinositol phosphoceramide A (C26) [Golgi]
   Genes: YALI0E16434g
   Note: Reaction included due to bidirectional BLAST with S. cerevisiae gene, collapsed lipid metabolism

20. inositolphosphotransferase, EC 4.6.1.13
   1-phosphatidyl-1D-myo-inositol [Golgi membrane] + 1.83669 prot_Q6C5P1 [cytoplasm] + mannosylinositol phosphorylceramide B' (C24) [Golgi] => diglyceride [Golgi membrane] + inositol phosphomannosylinositol phosphoceramide B' (C24) [Golgi]
   Genes: YALI0E16434g
   Note: Reaction included due to bidirectional BLAST with S. cerevisiae gene, collapsed lipid metabolism

21. inositolphosphotransferase, EC 4.6.1.13
   1-phosphatidyl-1D-myo-inositol [Golgi membrane] + 1.86851 prot_Q6C5P1 [cytoplasm] + mannosylinositol phosphorylceramide B' (C26) [Golgi] => diglyceride [Golgi membrane] + inositol phosphomannosylinositol phosphoceramide B' (C26) [Golgi]
   Genes: YALI0E16434g
   Note: Reaction included due to bidirectional BLAST with S. cerevisiae gene, collapsed lipid metabolism

22. inositolphosphotransferase, EC 4.6.1.13
   1-phosphatidyl-1D-myo-inositol [Golgi membrane] + 1.87954 prot_Q6C5P1 [cytoplasm] + mannosylinositol phosphorylceramide B (C24) [Golgi] => diglyceride [Golgi membrane] + inositol phosphomannosylinositol phosphoceramide B (C24) [Golgi]
   Genes: YALI0E16434g
   Note: Reaction included due to bidirectional BLAST with S. cerevisiae gene, collapsed lipid metabolism

23. inositolphosphotransferase, EC 4.6.1.13
   1-phosphatidyl-1D-myo-inositol [Golgi membrane] + 1.90934 prot_Q6C5P1 [cytoplasm] + mannosylinositol phosphorylceramide B (C26) [Golgi] => diglyceride [Golgi membrane] + inositol phosphomannosylinositol phosphoceramide B (C26) [Golgi]
   Genes: YALI0E16434g
   Note: Reaction included due to bidirectional BLAST with S. cerevisiae gene, collapsed lipid metabolism

24. inositolphosphotransferase, EC 4.6.1.13
   1-phosphatidyl-1D-myo-inositol [Golgi membrane] + 1.81439 prot_Q6C5P1 [cytoplasm] + mannosylinositol phosphorylceramide C (C24) [Golgi] => diglyceride [Golgi membrane] + inositol phosphomannosylinositol phosphoceramide C (C24) [Golgi]
   Genes: YALI0E16434g
   Note: Reaction included due to bidirectional BLAST with S. cerevisiae gene, collapsed lipid metabolism

25. inositolphosphotransferase, EC 4.6.1.13
   1-phosphatidyl-1D-myo-inositol [Golgi membrane] + 1.84705 prot_Q6C5P1 [cytoplasm] + mannosylinositol phosphorylceramide C (C26) [Golgi] => diglyceride [Golgi membrane] + inositol phosphomannosylinositol phosphoceramide C (C26) [Golgi]
   Genes: YALI0E16434g
   Note: Reaction included due to bidirectional BLAST with S. cerevisiae gene, collapsed lipid metabolism

26. inositolphosphotransferase, EC 4.6.1.13
   1-phosphatidyl-1D-myo-inositol [Golgi membrane] + 1.84488 prot_Q6C5P1 [cytoplasm] + mannosylinositol phosphorylceramide D (C24) [Golgi] => diglyceride [Golgi membrane] + inositol phosphomannosylinositol phosphoceramide D (C24) [Golgi]
   Genes: YALI0E16434g
   Note: Reaction included due to bidirectional BLAST with S. cerevisiae gene, collapsed lipid metabolism

27. inositolphosphotransferase, EC 4.6.1.13
   1-phosphatidyl-1D-myo-inositol [Golgi membrane] + 1.87597 prot_Q6C5P1 [cytoplasm] + mannosylinositol phosphorylceramide D (C26) [Golgi] => diglyceride [Golgi membrane] + inositol phosphomannosylinositol phosphoceramide D (C26) [Golgi]
   Genes: YALI0E16434g
   Note: Reaction included due to bidirectional BLAST with S. cerevisiae gene, collapsed lipid metabolism

28. IPC synthase, EC 4.6.1.13
   ceramide-2'-(C24) [Golgi] + 1-phosphatidyl-1D-myo-inositol [Golgi membrane] + 0.0080988 prot_Q6C5P1 [cytoplasm] => diglyceride [Golgi membrane] + inositol-P-ceramide B'-(C24) [Golgi]
   Genes: YALI0E16434g
   Note: Reaction included due to bidirectional BLAST with S. cerevisiae gene, collapsed lipid metabolism

29. IPC synthase, EC 4.6.1.13
   ceramide-2'-(C26) [Golgi] + 1-phosphatidyl-1D-myo-inositol [Golgi membrane] + 0.0080988 prot_Q6C5P1 [cytoplasm] => diglyceride [Golgi membrane] + inositol-P-ceramide B'-(C26) [Golgi]
   Genes: YALI0E16434g
   Note: Reaction included due to bidirectional BLAST with S. cerevisiae gene, collapsed lipid metabolism

30. IPC synthase, EC 4.6.1.13
   ceramide-3-(C24) [Golgi] + 1-phosphatidyl-1D-myo-inositol [Golgi membrane] + 0.0080988 prot_Q6C5P1 [cytoplasm] => diglyceride [Golgi membrane] + inositol-P-ceramide C-(C24) [Golgi]
   Genes: YALI0E16434g
   Note: Reaction included due to bidirectional BLAST with S. cerevisiae gene, collapsed lipid metabolism

31. IPC synthase, EC 4.6.1.13
   ceramide-3-(C26) [Golgi] + 1-phosphatidyl-1D-myo-inositol [Golgi membrane] + 0.0080988 prot_Q6C5P1 [cytoplasm] => diglyceride [Golgi membrane] + inositol-P-ceramide C-(C26) [Golgi]
   Genes: YALI0E16434g
   Note: Reaction included due to bidirectional BLAST with S. cerevisiae gene, collapsed lipid metabolism

32. IPC synthase, EC 4.6.1.13
   ceramide-1-(C24) [Golgi] + 1-phosphatidyl-1D-myo-inositol [Golgi membrane] + 0.0080988 prot_Q6C5P1 [cytoplasm] => diglyceride [Golgi membrane] + inositol-P-ceramide A-(C24) [Golgi]
   Genes: YALI0E16434g
   Note: Reaction included due to bidirectional BLAST with S. cerevisiae gene, collapsed lipid metabolism

33. IPC synthase, EC 4.6.1.13
   ceramide-1-(C26) [Golgi] + 1-phosphatidyl-1D-myo-inositol [Golgi membrane] + 0.0080988 prot_Q6C5P1 [cytoplasm] => diglyceride [Golgi membrane] + inositol-P-ceramide A-(C26) [Golgi]
   Genes: YALI0E16434g
   Note: Reaction included due to bidirectional BLAST with S. cerevisiae gene, collapsed lipid metabolism

34. IPC synthase, EC 4.6.1.13
   ceramide-2-(C24) [Golgi] + 1-phosphatidyl-1D-myo-inositol [Golgi membrane] + 0.0080988 prot_Q6C5P1 [cytoplasm] => diglyceride [Golgi membrane] + inositol-P-ceramide B-(C24) [Golgi]
   Genes: YALI0E16434g
   Note: Reaction included due to bidirectional BLAST with S. cerevisiae gene, collapsed lipid metabolism

35. IPC synthase, EC 4.6.1.13
   ceramide-2-(C26) [Golgi] + 1-phosphatidyl-1D-myo-inositol [Golgi membrane] + 0.0080988 prot_Q6C5P1 [cytoplasm] => diglyceride [Golgi membrane] + inositol-P-ceramide B-(C26) [Golgi]
   Genes: YALI0E16434g
   Note: Reaction included due to bidirectional BLAST with S. cerevisiae gene, collapsed lipid metabolism

36. IPC synthase, EC 4.6.1.13
   ceramide-4-(C24) [Golgi] + 1-phosphatidyl-1D-myo-inositol [Golgi membrane] + 0.0080988 prot_Q6C5P1 [cytoplasm] => diglyceride [Golgi membrane] + inositol-P-ceramide D-(C24) [Golgi]
   Genes: YALI0E16434g
   Note: Reaction included due to bidirectional BLAST with S. cerevisiae gene, collapsed lipid metabolism

37. IPC synthase, EC 4.6.1.13
   ceramide-4-(C26) [Golgi] + 1-phosphatidyl-1D-myo-inositol [Golgi membrane] + 0.0080988 prot_Q6C5P1 [cytoplasm] => diglyceride [Golgi membrane] + inositol-P-ceramide D-(C26) [Golgi]
   Genes: YALI0E16434g
   Note: Reaction included due to bidirectional BLAST with S. cerevisiae gene, collapsed lipid metabolism

38. phosphatidylinositol 4-kinase, EC 2.7.1.67
   1-phosphatidyl-1D-myo-inositol [Golgi membrane] + 2.20427 prot_Q6C5U1 [cytoplasm] + 10.8442 prot_Q6CFY9 [cytoplasm] + ATP [Golgi membrane] => 1-phosphatidyl-1D-myo-inositol 4-phosphate [Golgi membrane] + H+ [Golgi membrane] + ADP [Golgi membrane]
   Genes: YALI0E15180g and YALI0B02376g
   Note: Reaction included due to bidirectional BLAST with S. cerevisiae gene, collapsed lipid metabolism

39. PI 4-P phosphatase, EC 3.1.3.-
   1-phosphatidyl-1D-myo-inositol 4-phosphate [Golgi membrane] + 7.00183 prot_Q6CA45 [cytoplasm] + H2O [Golgi membrane] => 1-phosphatidyl-1D-myo-inositol [Golgi membrane] + phosphate [Golgi membrane]
   Genes: YALI0D05995g
   Evidence: PMID 22345606
   Note: Reaction included due to bidirectional BLAST with S. cerevisiae gene, collapsed lipid metabolism

40. PI 3,5-P2 phosphatase, EC 3.1.3.-, 3.1.3.36
   1-phosphatidyl-1D-myo-inositol 3,5-bisphosphate [cell envelope] + 2.9876 prot_Q6CA28 [cytoplasm] + H2O [cell envelope] => 1-phosphatidyl-1D-myo-inositol 3-phosphate [cell envelope] + phosphate [cell envelope]
   Genes: YALI0D06413g
   Evidence: PMID 22345606
   Note: Reaction included due to bidirectional BLAST with S. cerevisiae gene, collapsed lipid metabolism

41. PI 3-P phosphatase, EC 3.1.3.-, 3.1.3.36
   1-phosphatidyl-1D-myo-inositol 3-phosphate [cell envelope] + 2.9876 prot_Q6CA28 [cytoplasm] + H2O [cell envelope] => 1-phosphatidyl-1D-myo-inositol [cell envelope] + phosphate [cell envelope]
   Genes: YALI0D06413g
   Evidence: PMID 22345606
   Note: Reaction included due to bidirectional BLAST with S. cerevisiae gene, collapsed lipid metabolism

42. phosphatidylinositol 4-kinase, EC 2.7.1.67
   1-phosphatidyl-1D-myo-inositol [cell envelope] + 20.7828 prot_Q6C4B9 [cytoplasm] + ATP [cell envelope] => 1-phosphatidyl-1D-myo-inositol 4-phosphate [cell envelope] + H+ [cell envelope] + ADP [cell envelope]
   Genes: YALI0E28153g
   Note: Reaction included due to bidirectional BLAST with S. cerevisiae gene, collapsed lipid metabolism

43. phosphatidylinositol-4-phosphate 5-kinase
   1-phosphatidyl-1D-myo-inositol 4-phosphate [cell envelope] + 22.8431 prot_Q6C0L8 [cytoplasm] + ATP [cell envelope] => 1-phosphatidyl-1D-myo-inositol 4,5-bisphosphate [cell envelope] + H+ [cell envelope] + ADP [cell envelope]
   Genes: YALI0F23573g
   Note: Reaction included due to bidirectional BLAST with S. cerevisiae gene, collapsed lipid metabolism

44. PI 4,5-P2 phosphatase, EC 3.1.3.-, 3.1.3.36
   1-phosphatidyl-1D-myo-inositol 4,5-bisphosphate [cell envelope] + 2.9876 prot_Q6CA28 [cytoplasm] + H2O [cell envelope] => 1-phosphatidyl-1D-myo-inositol 4-phosphate [cell envelope] + phosphate [cell envelope]
   Genes: YALI0D06413g
   Evidence: PMID 22345606
   Note: Reaction included due to bidirectional BLAST with S. cerevisiae gene, collapsed lipid metabolism

45. PI 4-P phosphatase, EC 3.1.3.-, 3.1.3.36
   1-phosphatidyl-1D-myo-inositol 4-phosphate [cell envelope] + 2.9876 prot_Q6CA28 [cytoplasm] + H2O [cell envelope] => 1-phosphatidyl-1D-myo-inositol [cell envelope] + phosphate [cell envelope]
   Genes: YALI0D06413g
   Evidence: PMID 22345606
   Note: Reaction included due to bidirectional BLAST with S. cerevisiae gene, collapsed lipid metabolism

46. phosphatidylinositol 4-kinase, EC 2.7.1.67
   1-phosphatidyl-1D-myo-inositol [cell envelope] + 8.65694 prot_Q6CI19 [cytoplasm] + ATP [cell envelope] => 1-phosphatidyl-1D-myo-inositol 4-phosphate [cell envelope] + H+ [cell envelope] + ADP [cell envelope]
   Genes: YALI0A02453g
   Note: Reaction included due to bidirectional BLAST with S. cerevisiae gene, collapsed lipid metabolism

47. PI 3,5-P2 phosphatase, EC 3.1.3.-, 3.1.3.36
   1-phosphatidyl-1D-myo-inositol 3,5-bisphosphate + 2.9876 prot_Q6CA28 + H2O => 1-phosphatidyl-1D-myo-inositol 3-phosphate + phosphate  (cytoplasm)
   Genes: YALI0D06413g
   Evidence: PMID 22345606
   Note: Reaction included due to bidirectional BLAST with S. cerevisiae gene, collapsed lipid metabolism

48. PI 3-P phosphatase, EC 3.1.3.-, 3.1.3.36, 3.1.3.64
   1-phosphatidyl-1D-myo-inositol 3-phosphate + 2.9876 prot_Q6CA28 + H2O => 1-phosphatidyl-1D-myo-inositol + phosphate  (cytoplasm)
   Genes: YALI0D06413g
   Evidence: PMID 22345606
   Note: Reaction included due to bidirectional BLAST with S. cerevisiae gene, collapsed lipid metabolism

49. PI 4,5-P2 phosphatase, EC 3.1.3.-, 3.1.3.36
   1-phosphatidyl-1D-myo-inositol 4,5-bisphosphate + 2.9876 prot_Q6CA28 + H2O => 1-phosphatidyl-1D-myo-inositol 4-phosphate + phosphate  (cytoplasm)
   Genes: YALI0D06413g
   Evidence: PMID 22345606
   Note: Reaction included due to bidirectional BLAST with S. cerevisiae gene, collapsed lipid metabolism

50. PI 4-P phosphatase, EC 3.1.3.-, 3.1.3.36
   1-phosphatidyl-1D-myo-inositol 4-phosphate + 2.9876 prot_Q6CA28 + H2O => 1-phosphatidyl-1D-myo-inositol + phosphate  (cytoplasm)
   Genes: YALI0D06413g
   Evidence: PMID 22345606
   Note: Reaction included due to bidirectional BLAST with S. cerevisiae gene, collapsed lipid metabolism

51. PI 4,5-P2 phosphatase, EC 3.1.3.36
   1-phosphatidyl-1D-myo-inositol 4,5-bisphosphate [endoplasmic reticulum membrane] + 0.722804 prot_Q6C1Z2 [cytoplasm] + H2O [endoplasmic reticulum membrane] => 1-phosphatidyl-1D-myo-inositol 4-phosphate [endoplasmic reticulum membrane] + phosphate [endoplasmic reticulum membrane]
   Genes: YALI0F12177g
   Evidence: PMID 22345606
   Note: Reaction included due to bidirectional BLAST with S. cerevisiae gene, collapsed lipid metabolism

52. PI 4-P phosphatase, EC 3.1.3.-
   1-phosphatidyl-1D-myo-inositol 4-phosphate [endoplasmic reticulum membrane] + 7.00183 prot_Q6CA45 [cytoplasm] + H2O [endoplasmic reticulum membrane] => 1-phosphatidyl-1D-myo-inositol [endoplasmic reticulum membrane] + phosphate [endoplasmic reticulum membrane]
   Genes: YALI0D05995g
   Evidence: PMID 22345606
   Note: Reaction included due to bidirectional BLAST with S. cerevisiae gene, collapsed lipid metabolism

53. triose-phosphate isomerase, EC 5.3.1.1
   0.0148944 prot_Q6C2T9 + dihydroxyacetone phosphate => glyceraldehyde 3-phosphate  (cytoplasm)
   Genes: YALI0F05214g
   Evidence: PMID 6759603
   Note: Reaction included due to orthology and bidirectional BLAST with S. cerevisiae gene, added by getModelFromHomology

54. triose-phosphate isomerase (reversible), EC 5.3.1.1
   0.000445941 prot_Q6C2T9 + glyceraldehyde 3-phosphate => dihydroxyacetone phosphate  (cytoplasm)
   Genes: YALI0F05214g
   Evidence: PMID 6759603
   Note: Reaction included due to orthology and bidirectional BLAST with S. cerevisiae gene, added by getModelFromHomology

Genes: YALI0E29161g, YALI0E07161g, YALI0B11286g, YALI0E16434g, YALI0D04378g, YALI0B04312g, YALI0E15180g, YALI0B02376g, YALI0F23573g, YALI0F09559g, YALI0E33774g, YALI0F05214g, YALI0A02453g, YALI0E28153g, YALI0C04180g, YALI0D06413g, YALI0D05995g, YALI0F12177g